AGORA2 Turicibacter sanguinis PC909: Glycerophospholipid metabolism (part 2 of 2)
Organism: Turicibacter sanguinis PC909
156 reactions and 23 genes.

79. isotetradecanoyl-1-acylglycerol-3-phosphate O-acyltransferase (ACOAAGPATI14), EC 2.3.1.51
   1-isotetradecanoyl-sn-glycerol 3-phosphate (12-methyl-tridecanoyl, iso-C14) + fa1coa,Iso-C14:0 CoA Isotetradecanoyl-CoA -> CoA + H+ + 1,2-diisotetradecanoyl-sn-glycerol 3-phosphate (12-methyl-tridecanoyl, iso-C14)  (cytosol)
   Genes: CUW_RS06850
   MetaNetX MNXR28673

80. isotetradecanoyl-phosphatidate cytidylyltransferase (DASYNI14), EC 2.7.7.41
   CTP + H+ + 1,2-diisotetradecanoyl-sn-glycerol 3-phosphate (12-methyl-tridecanoyl, iso-C14) -> CDP-1,2-diisotetradecanoylglycerol (12-methyl-tridecanoyl, iso-C14) + Diphosphate  (cytosol)
   Genes: CUW_RS14495
   MetaNetX MNXR80503

81. isotetradecanoyl-CDPdiacylglycerolsn-glycerol-3-phosphate 3-phosphatidyltransferase (PGSAI14), EC 2.7.8.5
   CDP-1,2-diisotetradecanoylglycerol (12-methyl-tridecanoyl, iso-C14) + Glycerol 3-phosphate -> CMP + H+ + Phosphatidylglycerophosphate (12-methyltridecanoyl, iso-C14)  (cytosol)
   Genes: CUW_RS11365
   MetaNetX MNXR28718

82. isopentadecanoyl-glycerol-3-phosphate O-acyltransferase (G3PATI15), EC 2.3.1.15
   Glycerol 3-phosphate + H+ + fa3coa,Iso-C15:0 CoA Isopentadecanoyl-CoA -> 1-isopentadecanoyl-sn-glycerol 3-phosphate (13-methyl-tetradecanoyl, iso-C15) + CoA  (cytosol)
   Genes: CUW_RS10910 and CUW_RS09900
   MetaNetX MNXR28665

83. isopentadecanoyl-1-acylglycerol-3-phosphate O-acyltransferase (ACOAAGPATI15), EC 2.3.1.51
   1-isopentadecanoyl-sn-glycerol 3-phosphate (13-methyl-tetradecanoyl, iso-C15) + fa3coa,Iso-C15:0 CoA Isopentadecanoyl-CoA -> CoA + H+ + 1,2-diisopentadecanoyl-sn-glycerol 3-phosphate (13-methyl-tetradecanoyl, iso-C15)  (cytosol)
   Genes: CUW_RS06850
   MetaNetX MNXR28674

84. isopentadecanoyl-phosphatidate cytidylyltransferase (DASYNI15), EC 2.7.7.41
   CTP + H+ + 1,2-diisopentadecanoyl-sn-glycerol 3-phosphate (13-methyl-tetradecanoyl, iso-C15) -> CDP-1,2-diisopentadecanoylglycerol (13-methyl-tetradecanoyl, iso-C15) + Diphosphate  (cytosol)
   Genes: CUW_RS14495
   MetaNetX MNXR80504

85. isopentadecanoyl-CDPdiacylglycerolsn-glycerol-3-phosphate 3-phosphatidyltransferase (PGSAI15), EC 2.7.8.5
   CDP-1,2-diisopentadecanoylglycerol (13-methyl-tetradecanoyl, iso-C15) + Glycerol 3-phosphate -> CMP + H+ + Phosphatidylglycerophosphate (13-methyltetradecanoyl, iso-C15)  (cytosol)
   Genes: CUW_RS11365
   MetaNetX MNXR28719

86. isohexadecanoyl-glycerol-3-phosphate O-acyltransferase (G3PATI16), EC 2.3.1.15
   Glycerol 3-phosphate + H+ + fa6coa,Iso-C16:0 CoA Isohexadecanoyl-CoA -> 1-isohexadecanoyl-sn-glycerol 3-phosphate (14-methyl-pentadecanoyl, iso-C16) + CoA  (cytosol)
   Genes: CUW_RS10910 and CUW_RS09900
   MetaNetX MNXR28667

87. isohexadecanoyl-1-acylglycerol-3-phosphate O-acyltransferase (ACOAAGPATI16), EC 2.3.1.51
   1-isohexadecanoyl-sn-glycerol 3-phosphate (14-methyl-pentadecanoyl, iso-C16) + fa6coa,Iso-C16:0 CoA Isohexadecanoyl-CoA -> CoA + H+ + 1,2-diisohexadecanoyl-sn-glycerol 3-phosphate (14-methyl-pentadecanoyl, iso-C16)  (cytosol)
   Genes: CUW_RS06850
   MetaNetX MNXR28676

88. isohexadecanoyl-phosphatidate cytidylyltransferase (DASYNI16), EC 2.7.7.41
   CTP + H+ + 1,2-diisohexadecanoyl-sn-glycerol 3-phosphate (14-methyl-pentadecanoyl, iso-C16) -> CDP-1,2-diisohexadecanoylglycerol (14-methyl-pentadecanoyl, iso-C16) + Diphosphate  (cytosol)
   Genes: CUW_RS14495
   MetaNetX MNXR80506

89. isohexadecanoyl-CDPdiacylglycerolsn-glycerol-3-phosphate 3-phosphatidyltransferase (PGSAI16), EC 2.7.8.5
   CDP-1,2-diisohexadecanoylglycerol (14-methyl-pentadecanoyl, iso-C16) + Glycerol 3-phosphate -> CMP + H+ + Phosphatidylglycerophosphate (14-methylpentadecanoyl, iso-C16)  (cytosol)
   Genes: CUW_RS11365
   MetaNetX MNXR28721

90. isoheptadecanoyl-glycerol-3-phosphate O-acyltransferase (G3PATI17), EC 2.3.1.15
   Glycerol 3-phosphate + fa11coa, Iso-C17:0 CoA Isoheptadecanoyl-CoA -> 1-isoheptadecanoyl-sn-glycerol 3-phosphate (15-methyl-hexadecanoyl, iso-C17) + CoA  (cytosol)
   Genes: CUW_RS09900 and CUW_RS10910
   MetaNetX MNXR28662

91. isoheptadecanoyl-1-acylglycerol-3-phosphate O-acyltransferase (ACOAAGPATI17), EC 2.3.1.51
   1-isoheptadecanoyl-sn-glycerol 3-phosphate (15-methyl-hexadecanoyl, iso-C17) + fa11coa, Iso-C17:0 CoA Isoheptadecanoyl-CoA -> CoA + 1,2-diisoheptadecanoyl-sn-glycerol 3-phosphate (15-methyl-hexadecanoyl, iso-C17)  (cytosol)
   Genes: CUW_RS06850
   MetaNetX MNXR28672

92. isoheptadecanoyl-phosphatidate cytidylyltransferase (DASYNI17), EC 2.7.7.41
   CTP + H+ + 1,2-diisoheptadecanoyl-sn-glycerol 3-phosphate (15-methyl-hexadecanoyl, iso-C17) -> CDP-1,2-diisoheptadecanoylglycerol (15-methyl-hexadecanoyl, iso-C17) + Diphosphate  (cytosol)
   Genes: CUW_RS14495
   MetaNetX MNXR80501

93. isoheptadecanoyl-CDPdiacylglycerolsn-glycerol-3-phosphate 3-phosphatidyltransferase (PGSAI17), EC 2.7.8.5
   CDP-1,2-diisoheptadecanoylglycerol (15-methyl-hexadecanoyl, iso-C17) + Glycerol 3-phosphate -> CMP + H+ + Phosphatidylglycerophosphate (15-methyl-hexadecanoyl, iso-C17)  (cytosol)
   Genes: CUW_RS11365
   MetaNetX MNXR28716

94. isoheptadecanoyl-Phosphatidylglycerophosphate phosphohydrolase (PGPPI17), EC 3.1.3.27
   H2O + Phosphatidylglycerophosphate (15-methyl-hexadecanoyl, iso-C17) -> Phosphatidylglycerol (15-methyl-hexadecanoyl, iso-C17) + phosphate  (cytosol)
   MetaNetX MNXR28722

95. isoheptadecanoyl-CDPdiacylglycerol-serine O-phosphatidyltransferase (PSSAI17), EC 2.7.8.8
   CDP-1,2-diisoheptadecanoylglycerol (15-methyl-hexadecanoyl, iso-C17) + L-serine -> CMP + H+ + Phosphatidylserine (15-methyl-hexadecanoyl, iso-C17)  (cytosol)
   MetaNetX MNXR28683

96. isoheptadecanoyl-phosphatidylserine decarboxylase (PSDI17), EC 4.1.1.65
   H+ + Phosphatidylserine (15-methyl-hexadecanoyl, iso-C17) -> CO2 + Phosphatidylethanolamine (15-methyl-hexadecanoyl, iso-C17)  (cytosol)
   MetaNetX MNXR28689

97. isoheptadecanoyl-phosphatidic acid phosphatase (PAI17P), EC 3.1.3.4
   H2O + 1,2-diisoheptadecanoyl-sn-glycerol 3-phosphate (15-methyl-hexadecanoyl, iso-C17) -> 1,2-Diisoheptadecanoyl-sn-glycerol + phosphate  (cytosol)
   MetaNetX MNXR28695

98. isoheptadecanoyl-Diacylglycerol kinase (IHDGK), EC 2.7.1.107
   1,2-Diisoheptadecanoyl-sn-glycerol + ATP -> ADP + H+ + 1,2-diisoheptadecanoyl-sn-glycerol 3-phosphate (15-methyl-hexadecanoyl, iso-C17)  (cytosol)
   Genes: CUW_RS10945
   MetaNetX MNXR28710

99. glycerol-3-phosphate cytidylyltransferase (G3PCT), EC 2.7.7.39
   CTP + Glycerol 3-phosphate + H+ -> CDPglycerol + Diphosphate  (cytosol)
   MetaNetX MNXR99874

100. Glycerol-3-Phosphate Dehydrogenase (NAD) (G3PD1), EC 1.1.1.94
   Glycerol 3-phosphate + NAD+ <-> Dihydroxyacetone phosphate + H+ + NADH  (cytosol)
   Genes: CUW_RS04345
   MetaNetX MNXR2438

101. Alkaline Phosphatase (ALKP), EC 3.1.3.1
   Dihydroxyacetone phosphate + H2O -> glycerone + phosphate  (cytosol)
   Genes: CUW_RS03245
   MetaNetX MNXR662

102. glycerol-3-phosphate dehydrogenase (NADP) (G3PD2), EC 1.1.1.94
   Glycerol 3-phosphate + NADP+ -> Dihydroxyacetone phosphate + H+ + NADPH  (cytosol)
   Genes: CUW_RS04345
   Rhea 11099; KEGG R00844; MetaNetX MNXR99877

103. Phosphatidylserine syntase (n-C18:0) (PSSA180), EC 2.7.8.8
   CDP-1,2-dioctadecanoylglycerol + L-serine -> CMP + H+ + phosphatidylserine (dioctadecanoyl, n-C18:0)  (cytosol)
   MetaNetX MNXR69817

104. Phosphatidylserine decarboxylase (n-C18:0) (PSD180), EC 4.1.1.65
   H+ + phosphatidylserine (dioctadecanoyl, n-C18:0) -> CO2 + phosphatidylethanolamine (dioctadecanoyl, n-C18:0)  (cytosol)
   MetaNetX MNXR69806

105. anteisopentadecanoyl-UDP-glucosyltransferase (monoglucosyl) (AIPDUDPMG)
   1,2-Dianteisopentadecanoyl-sn-glycerol + UDPglucose <-> H+ + Monoglucosyl-1,2 dianteisopentadecanoylglycerol + UDP  (cytosol)
   Genes: CUW_RS01590 or CUW_RS07485 or CUW_RS09235
   MetaNetX MNXR80532

106. anteisopentadecanoyl-UDP-glucosyltransferase (diglucosyl) (AIPDUDPG)
   Monoglucosyl-1,2 dianteisopentadecanoylglycerol + UDPglucose <-> Diglucosyl-1,2 dianteisopentadecanoylglycerol + H+ + UDP  (cytosol)
   Genes: CUW_RS01590 or CUW_RS07485 or CUW_RS09235
   MetaNetX MNXR80523

107. apolipoprotein N acyl transferase (APAT), EC 2.3.1.-
   Acetyl-CoA + H2O + 2,3,4,5-Tetrahydrodipicolinate <-> N Acetyl L 2 amino 6 oxopimelate + CoA  (cytosol)
   Genes: CUW_RS08135
   MetaNetX MNXR7835

108. diacylglycerol kinase (n-C12:0) (DAGK120), EC 2.7.1.107
   1,2-Diacyl-sn-glycerol (didodecanoyl, n-C12:0) + ATP -> ADP + H+ + 1,2-didodecanoyl-sn-glycerol 3-phosphate  (cytosol)
   Genes: CUW_RS10945
   MetaNetX MNXR94179

109. diacylglycerol kinase (n-C14:0) (DAGK140), EC 2.7.1.107
   1,2-Diacyl-sn-glycerol (ditetradecanoyl, n-C14:0) + ATP -> ADP + H+ + 1,2-ditetradecanoyl-sn-glycerol 3-phosphate  (cytosol)
   Genes: CUW_RS10945
   MetaNetX MNXR94180

110. diacylglycerol kinase (n-C14:1) (DAGK141), EC 2.7.1.107
   1,2-Diacyl-sn-glycerol (ditetradec-7-enoyl, n-C14:1) + ATP -> ADP + H+ + 1,2-ditetradec-7-enoyl-sn-glycerol 3-phosphate  (cytosol)
   Genes: CUW_RS10945
   MetaNetX MNXR94181

111. diacylglycerol kinase (n-C16:0) (DAGK160), EC 2.7.1.107
   1,2-Diacyl-sn-glycerol (dihexadecanoyl, n-C16:0) + ATP -> ADP + H+ + 1,2-dihexadecanoyl-sn-glycerol 3-phosphate  (cytosol)
   Genes: CUW_RS10945
   MetaNetX MNXR82117

112. diacylglycerol kinase (n-C16:1) (DAGK161), EC 2.7.1.107
   1,2-Diacyl-sn-glycerol (dihexadec-9-enoyl, n-C16:1) + ATP -> ADP + H+ + 1,2-dihexadec-9-enoyl-sn-glycerol 3-phosphate  (cytosol)
   Genes: CUW_RS10945
   MetaNetX MNXR94182

113. diacylglycerol kinase (n-C18:0) (DAGK180), EC 2.7.1.107
   1,2-Diacyl-sn-glycerol (dioctadecanoyl, n-C18:0) + ATP -> ADP + H+ + 1,2-dioctadecanoyl-sn-glycerol 3-phosphate  (cytosol)
   Genes: CUW_RS10945
   MetaNetX MNXR94183

114. diacylglycerol kinase (n-C18:1) (DAGK181), EC 2.7.1.107
   1,2-Diacyl-sn-glycerol (dioctadec-11-enoyl, n-C18:1) + ATP -> ADP + H+ + 1,2-dioctadec-11-enoyl-sn-glycerol 3-phosphate  (cytosol)
   Genes: CUW_RS10945
   MetaNetX MNXR94184

115. Glycerophosphodiester Phosphodiesterase (Glycerophosphocholine) (GPDDA1), EC 3.1.4.2, 3.1.4.46
   sn-Glycero-3-phosphocholine + H2O -> Choline + Glycerol 3-phosphate + H+  (cytosol)
   Genes: CUW_RS05590 or CUW_RS07480 or CUW_RS03825
   Rhea 16064; KEGG R01030; MetaNetX MNXR100410

116. anteisopentadecanoyl-Diacylglycerol kinase (IAPDGK), EC 2.7.1.107
   1,2-Dianteisopentadecanoyl-sn-glycerol + ATP -> ADP + H+ + 1,2-dianteisopentadecanoyl-sn-glycerol 3-phosphate (12-methyl-tetradecanoyl, anteiso-C15)  (cytosol)
   Genes: CUW_RS10945
   MetaNetX MNXR28714

117. isohexadecanoyl-Diacylglycerol kinase (IHXDGK), EC 2.7.1.107
   1,2-Diisohexadecanoyl-sn-glycerol + ATP -> ADP + H+ + 1,2-diisohexadecanoyl-sn-glycerol 3-phosphate (14-methyl-pentadecanoyl, iso-C16)  (cytosol)
   Genes: CUW_RS10945
   MetaNetX MNXR28715

118. isopentadecanoyl-Diacylglycerol kinase (IPDGK), EC 2.7.1.107
   1,2-Diisopentadecanoyl-sn-glycerol + ATP -> ADP + H+ + 1,2-diisopentadecanoyl-sn-glycerol 3-phosphate (13-methyl-tetradecanoyl, iso-C15)  (cytosol)
   Genes: CUW_RS10945
   MetaNetX MNXR28713

119. isotetradecanoyl-Diacylglycerol kinase (ITDGK), EC 2.7.1.107
   1,2-Diisotetradecanoyl-sn-glycerol + ATP -> ADP + H+ + 1,2-diisotetradecanoyl-sn-glycerol 3-phosphate (12-methyl-tridecanoyl, iso-C14)  (cytosol)
   Genes: CUW_RS10945
   MetaNetX MNXR28712

120. Lysophospholipase L1 (2-acylglycerophosphoethanolamine, n-C12:0) (LPLIPAL1E120), EC 3.1.1.5
   1-Acyl-sn-glycero-3-phosphoethanolamine (n-C12:0) + H2O -> laurate + sn-Glycero-3-phosphoethanolamine + H+  (cytosol)
   Genes: CUW_RS03010
   MetaNetX MNXR94194

121. Glycerophosphodiester phosphodiesterase (Glycerophosphoethanolamine) (GPDDA2), EC 3.1.4.46
   sn-Glycero-3-phosphoethanolamine + H2O -> Ethanolamine + Glycerol 3-phosphate + H+  (cytosol)
   Genes: CUW_RS05590 or CUW_RS03825 or CUW_RS07480
   MetaNetX MNXR2803

122. Lysophospholipase L1 (2-acylglycerophosphoethanolamine, n-C14:0) (LPLIPAL1E140), EC 3.1.1.5
   1-Acyl-sn-glycero-3-phosphoethanolamine (n-C14:0) + H2O -> sn-Glycero-3-phosphoethanolamine + H+ + tetradecanoate (n-C14:0)  (cytosol)
   Genes: CUW_RS03010
   MetaNetX MNXR3277

123. Lysophospholipase L1 (2-acylglycerophosphoethanolamine, n-C14:1) (LPLIPAL1E141), EC 3.1.1.5
   1-Acyl-sn-glycero-3-phosphoethanolamine (n-C14:1) + H2O -> sn-Glycero-3-phosphoethanolamine + H+ + tetradecenoate (n-C14:1)  (cytosol)
   Genes: CUW_RS03010
   MetaNetX MNXR94195

124. Lysophospholipase L1 (2-acylglycerophosphoethanolamine, n-C16:0) (LPLIPAL1E160), EC 3.1.1.5
   1-Acyl-sn-glycero-3-phosphoethanolamine (n-C16:0) + H2O -> sn-Glycero-3-phosphoethanolamine + H+ + Hexadecanoate (n-C16:0)  (cytosol)
   Genes: CUW_RS03010
   MetaNetX MNXR3279

125. Lysophospholipase L1 (2-acylglycerophosphoethanolamine, n-C16:1) (LPLIPAL1E161), EC 3.1.1.5
   1-Acyl-sn-glycero-3-phosphoethanolamine (n-C16:1) + H2O -> sn-Glycero-3-phosphoethanolamine + H+ + Hexadecenoate (n-C16:1)  (cytosol)
   Genes: CUW_RS03010
   MetaNetX MNXR94196

126. Lysophospholipase L1 (2-acylglycerophosphoethanolamine, n-C18:0) (LPLIPAL1E180), EC 3.1.1.5
   1-Acyl-sn-glycero-3-phosphoethanolamine (n-C18:0) + H2O -> sn-Glycero-3-phosphoethanolamine + H+ + octadecanoate (n-C18:0)  (cytosol)
   Genes: CUW_RS03010
   MetaNetX MNXR80382

127. Lysophospholipase L1 (2-acylglycerophosphoethanolamine, n-C18:1) (LPLIPAL1E181), EC 3.1.1.5
   1-Acyl-sn-glycero-3-phosphoethanolamine (n-C18:1) + H2O -> sn-Glycero-3-phosphoethanolamine + H+ + octadecenoate (n-C18:1)  (cytosol)
   Genes: CUW_RS03010
   MetaNetX MNXR80383

128. Lysophospholipase L1 (2-acylglycerophosphoglycerol, n-C12:0) (LPLIPAL1G120), EC 3.1.1.5
   1-Acyl-sn-glycero-3-phosphoglycerol (n-C12:0) + H2O -> laurate + Glycerophosphoglycerol + H+  (cytosol)
   Genes: CUW_RS03010
   MetaNetX MNXR94197

129. Glycerophosphodiester phosphodiesterase (Glycerophosphoglycerol) (GPDDA4), EC 3.1.4.46
   Glycerophosphoglycerol + H2O -> Glycerol 3-phosphate + Glycerol + H+  (cytosol)
   Genes: CUW_RS03825 or CUW_RS07480 or CUW_RS05590
   MetaNetX MNXR69183

130. Lysophospholipase L1 (2-acylglycerophosphoglycerol, n-C14:0) (LPLIPAL1G140), EC 3.1.1.5
   1-Acyl-sn-glycero-3-phosphoglycerol (n-C14:0) + H2O -> Glycerophosphoglycerol + H+ + tetradecanoate (n-C14:0)  (cytosol)
   Genes: CUW_RS03010
   MetaNetX MNXR94198

131. Lysophospholipase L1 (2-acylglycerophosphoglycerol, n-C14:1) (LPLIPAL1G141), EC 3.1.1.5
   1-Acyl-sn-glycero-3-phosphoglycerol (n-C14:1) + H2O -> Glycerophosphoglycerol + H+ + tetradecenoate (n-C14:1)  (cytosol)
   Genes: CUW_RS03010
   MetaNetX MNXR94199

132. Lysophospholipase L1 (2-acylglycerophosphoglycerol, n-C16:0) (LPLIPAL1G160), EC 3.1.1.5
   1-Acyl-sn-glycero-3-phosphoglycerol (n-C16:0) + H2O -> Glycerophosphoglycerol + H+ + Hexadecanoate (n-C16:0)  (cytosol)
   Genes: CUW_RS03010
   MetaNetX MNXR94200

133. Lysophospholipase L1 (2-acylglycerophosphoglycerol, n-C16:1) (LPLIPAL1G161), EC 3.1.1.5
   1-Acyl-sn-glycero-3-phosphoglycerol (n-C16:1) + H2O -> Glycerophosphoglycerol + H+ + Hexadecenoate (n-C16:1)  (cytosol)
   Genes: CUW_RS03010
   MetaNetX MNXR94201

134. Lysophospholipase L1 (2-acylglycerophosphoglycerol, n-C18:0) (LPLIPAL1G180), EC 3.1.1.5
   1-Acyl-sn-glycero-3-phosphoglycerol (n-C18:0) + H2O -> Glycerophosphoglycerol + H+ + octadecanoate (n-C18:0)  (cytosol)
   Genes: CUW_RS03010
   MetaNetX MNXR94202

135. Lysophospholipase L1 (2-acylglycerophosphoglycerol, n-C18:1) (LPLIPAL1G181), EC 3.1.1.5
   1-Acyl-sn-glycero-3-phosphoglycerol (n-C18:1) + H2O -> Glycerophosphoglycerol + H+ + octadecenoate (n-C18:1)  (cytosol)
   Genes: CUW_RS03010
   MetaNetX MNXR69346

136. Lysophospholipase L2 (2-acylglycerophosphotidate, n-C12:0) (LPLIPAL2A120), EC 3.1.1.5
   2-dodecanoyl-sn-glycerol 3-phosphate + H2O -> laurate + Glycerol 3-phosphate + 2 H+  (cytosol)
   Genes: CUW_RS03010
   MetaNetX MNXR69347

137. Lysophospholipase L2 (2-acylglycerophosphotidate, n-C14:0) (LPLIPAL2A140), EC 3.1.1.5
   2-tetradecanoyl-sn-glycerol 3-phosphate + H2O -> Glycerol 3-phosphate + 2 H+ + tetradecanoate (n-C14:0)  (cytosol)
   Genes: CUW_RS03010
   MetaNetX MNXR69348

138. Lysophospholipase L2 (2-acylglycerophosphotidate, n-C14:1) (LPLIPAL2A141), EC 3.1.1.5
   2-tetradec-7-enoyl-sn-glycerol 3-phosphate + H2O -> Glycerol 3-phosphate + 2 H+ + tetradecenoate (n-C14:1)  (cytosol)
   Genes: CUW_RS03010
   MetaNetX MNXR69349

139. Lysophospholipase L2 (2-acylglycerophosphotidate, n-C16:0) (LPLIPAL2A160), EC 3.1.1.5
   2-hexadecanoyl-sn-glycerol 3-phosphate + H2O -> Glycerol 3-phosphate + 2 H+ + Hexadecanoate (n-C16:0)  (cytosol)
   Genes: CUW_RS03010
   MetaNetX MNXR83224

140. Lysophospholipase L2 (2-acylglycerophosphotidate, n-C16:1) (LPLIPAL2A161), EC 3.1.1.5
   2-hexadec-9-enoyl-sn-glycerol 3-phosphate + H2O -> Glycerol 3-phosphate + 2 H+ + Hexadecenoate (n-C16:1)  (cytosol)
   Genes: CUW_RS03010
   MetaNetX MNXR80385

141. Lysophospholipase L2 (2-acylglycerophosphotidate, n-C18:0) (LPLIPAL2A180), EC 3.1.1.5
   2-octadecanoyl-sn-glycerol 3-phosphate + H2O -> Glycerol 3-phosphate + 2 H+ + octadecanoate (n-C18:0)  (cytosol)
   Genes: CUW_RS03010
   MetaNetX MNXR83225

142. Lysophospholipase L2 (2-acylglycerophosphotidate, n-C18:1) (LPLIPAL2A181), EC 3.1.1.5
   2-octadec-11-enoyl-sn-glycerol 3-phosphate + H2O -> Glycerol 3-phosphate + 2 H+ + octadecenoate (n-C18:1)  (cytosol)
   Genes: CUW_RS03010
   MetaNetX MNXR69352

143. Lysophospholipase L2 (2-acylglycerophosphoethanolamine, n-C12:0) (LPLIPAL2E120), EC 3.1.1.5
   2-Acyl-sn-glycero-3-phosphoethanolamine (n-C12:0) + H2O -> laurate + sn-Glycero-3-phosphoethanolamine + H+  (cytosol)
   Genes: CUW_RS03010
   MetaNetX MNXR94217

144. Lysophospholipase L2 (2-acylglycerophosphoethanolamine, n-C14:0) (LPLIPAL2E140), EC 3.1.1.5
   2-Acyl-sn-glycero-3-phosphoethanolamine (n-C14:0) + H2O -> sn-Glycero-3-phosphoethanolamine + H+ + tetradecanoate (n-C14:0)  (cytosol)
   Genes: CUW_RS03010
   MetaNetX MNXR3312

145. Lysophospholipase L2 (2-acylglycerophosphoethanolamine, n-C14:1) (LPLIPAL2E141), EC 3.1.1.5
   2-Acyl-sn-glycero-3-phosphoethanolamine (n-C14:1) + H2O -> sn-Glycero-3-phosphoethanolamine + H+ + tetradecenoate (n-C14:1)  (cytosol)
   Genes: CUW_RS03010
   MetaNetX MNXR94218

146. Lysophospholipase L2 (2-acylglycerophosphoethanolamine, n-C16:0) (LPLIPAL2E160), EC 3.1.1.5
   2-Acyl-sn-glycero-3-phosphoethanolamine (n-C16:0) + H2O -> sn-Glycero-3-phosphoethanolamine + H+ + Hexadecanoate (n-C16:0)  (cytosol)
   Genes: CUW_RS03010
   MetaNetX MNXR69370

147. Lysophospholipase L2 (2-acylglycerophosphoethanolamine, n-C16:1) (LPLIPAL2E161), EC 3.1.1.5
   2-Acyl-sn-glycero-3-phosphoethanolamine (n-C16:1) + H2O -> sn-Glycero-3-phosphoethanolamine + H+ + Hexadecenoate (n-C16:1)  (cytosol)
   Genes: CUW_RS03010
   MetaNetX MNXR94219

148. Lysophospholipase L2 (2-acylglycerophosphoethanolamine, n-C18:0) (LPLIPAL2E180), EC 3.1.1.5
   2-Acyl-sn-glycero-3-phosphoethanolamine (n-C18:0) + H2O -> sn-Glycero-3-phosphoethanolamine + H+ + octadecanoate (n-C18:0)  (cytosol)
   Genes: CUW_RS03010
   MetaNetX MNXR69371

149. Lysophospholipase L2 (2-acylglycerophosphoethanolamine, n-C18:1) (LPLIPAL2E181), EC 3.1.1.5
   2-Acyl-sn-glycero-3-phosphoethanolamine (n-C18:1) + H2O -> sn-Glycero-3-phosphoethanolamine + H+ + octadecenoate (n-C18:1)  (cytosol)
   Genes: CUW_RS03010
   MetaNetX MNXR94220

150. Lysophospholipase L2 (2-acylglycerophosphoglycerol, n-C12:0) (LPLIPAL2G120), EC 3.1.1.5
   2-Acyl-sn-glycero-3-phosphoglycerol (n-C12:0) + H2O -> laurate + Glycerophosphoglycerol + H+  (cytosol)
   Genes: CUW_RS03010
   MetaNetX MNXR94221

151. Lysophospholipase L2 (2-acylglycerophosphoglycerol, n-C14:0) (LPLIPAL2G140), EC 3.1.1.5
   2-Acyl-sn-glycero-3-phosphoglycerol (n-C14:0) + H2O -> Glycerophosphoglycerol + H+ + tetradecanoate (n-C14:0)  (cytosol)
   Genes: CUW_RS03010
   MetaNetX MNXR94222

152. Lysophospholipase L2 (2-acylglycerophosphoglycerol, n-C14:1) (LPLIPAL2G141), EC 3.1.1.5
   2-Acyl-sn-glycero-3-phosphoglycerol (n-C14:1) + H2O -> Glycerophosphoglycerol + H+ + tetradecenoate (n-C14:1)  (cytosol)
   Genes: CUW_RS03010
   MetaNetX MNXR94223

153. Lysophospholipase L2 (2-acylglycerophosphoglycerol, n-C16:0) (LPLIPAL2G160), EC 3.1.1.5
   2-Acyl-sn-glycero-3-phosphoglycerol (n-C16:0) + H2O -> Glycerophosphoglycerol + H+ + Hexadecanoate (n-C16:0)  (cytosol)
   Genes: CUW_RS03010
   MetaNetX MNXR94224

154. Lysophospholipase L2 (2-acylglycerophosphoglycerol, n-C16:1) (LPLIPAL2G161), EC 3.1.1.5
   2-Acyl-sn-glycero-3-phosphoglycerol (n-C16:1) + H2O -> Glycerophosphoglycerol + H+ + Hexadecenoate (n-C16:1)  (cytosol)
   Genes: CUW_RS03010
   MetaNetX MNXR94225

155. Lysophospholipase L2 (2-acylglycerophosphoglycerol, n-C18:0) (LPLIPAL2G180), EC 3.1.1.5
   2-Acyl-sn-glycero-3-phosphoglycerol (n-C18:0) + H2O -> Glycerophosphoglycerol + H+ + octadecanoate (n-C18:0)  (cytosol)
   Genes: CUW_RS03010
   MetaNetX MNXR94226

156. Lysophospholipase L2 (2-acylglycerophosphoglycerol, n-C18:1) (LPLIPAL2G181), EC 3.1.1.5
   2-Acyl-sn-glycero-3-phosphoglycerol (n-C18:1) + H2O -> Glycerophosphoglycerol + H+ + octadecenoate (n-C18:1)  (cytosol)
   Genes: CUW_RS03010
   MetaNetX MNXR94227